Model Exported from COBRA Toolbox (hongzhonglu/yeast_GEM_multi_omics_analysis): Valine, leucine and isoleucine metabolism
Organism: Saccharomyces cerevisiae S288C
17 reactions and 10 genes.

reaction | equation | compartment | EC | gene rule | PMID
2-aceto-2-hydroxybutanoate synthase | 2-oxobutanoate + H+ + pyruvate -> (S)-2-acetyl-2-hydroxybutanoate + CO2 | cytoplasm | - | (ILV6 [YCL009C] and ILV2 [YMR108W]) or ILV2 [YMR108W] | -
ketol-acid reductoisomerase (2-aceto-2-hydroxybutanoate) | (S)-2-acetyl-2-hydroxybutanoate + H+ + NADPH -> (2R,3R)-2,3-dihydroxy-3-methylpentanoate + NADP(+) | cytoplasm | - | ILV5 [YLR355C] | -
dihydroxy-acid dehydratase (2,3-dihydroxy-3-methylpentanoate) | (2R,3R)-2,3-dihydroxy-3-methylpentanoate -> (S)-3-methyl-2-oxopentanoate + H2O | cytoplasm | - | ILV3 [YJR016C] | -
2-oxo-4-methyl-3-carboxypentanoate decarboxylation | (2S)-2-isopropyl-3-oxosuccinate + H+ -> 4-methyl-2-oxopentanoate + CO2 | cytoplasm | - | - | -
3-isopropylmalate dehydratase | (2R,3S)-3-isopropylmalate <-> 2-isopropylmaleic acid + H2O | cytoplasm | - | LEU1 [YGL009C] | -
2-isopropylmalate hydratase | 2-isopropylmaleic acid + H2O <-> 2-isopropylmalate | cytoplasm | - | LEU1 [YGL009C] | -
3-isopropylmalate dehydrogenase | (2R,3S)-3-isopropylmalate + NAD -> (2S)-2-isopropyl-3-oxosuccinate + H+ + NADH | cytoplasm | - | LEU2 [YCL018W] | -
2-oxo-4-methyl-3-carboxypentanoate decarboxylation | (2S)-2-isopropyl-3-oxosuccinate + H+ -> 4-methyl-2-oxopentanoate + CO2 | cytoplasm | - | - | -
leucine transaminase | 2-oxoglutarate + L-leucine <-> 4-methyl-2-oxopentanoate + L-glutamate | cytoplasm | - | BAT2 [YJR148W] | -
isoleucine transaminase | 2-oxoglutarate + L-isoleucine <-> (S)-3-methyl-2-oxopentanoate + L-glutamate | cytoplasm | - | BAT2 [YJR148W] | -
acetolactate synthase | H+ + 2 pyruvate -> 2-acetyllactic acid + CO2 | cytoplasm | - | (ILV6 [YCL009C] and ILV2 [YMR108W]) or ILV2 [YMR108W] | -
acetohydroxy acid isomeroreductase | 2-acetyllactic acid + H+ + NADPH -> (R)-2,3-dihydroxy-3-methylbutanoate + NADP(+) | cytoplasm | - | ILV5 [YLR355C] | -
dihydroxy-acid dehydratase (2,3-dihydroxy-3-methylbutanoate) | (R)-2,3-dihydroxy-3-methylbutanoate -> 3-methyl-2-oxobutanoate + H2O | cytoplasm | - | ILV3 [YJR016C] | -
2-isopropylmalate synthase | 3-methyl-2-oxobutanoate + acetyl-CoA + H2O -> 2-isopropylmalate + CoA + H+ | cytoplasm | - | LEU4 [YNL104C] | -
valine transaminase, mitochondiral | 2-oxoglutarate + L-valine <-> 3-methyl-2-oxobutanoate + L-glutamate | cytoplasm | - | BAT1 [YHR208W] | -
(S)-Methylmalonate semialdehyde:NAD+ oxidoreductase | H2O + NAD + (S)-Methylmalonate semialdehyde <-> 2 H+ + NADH + Methylmalonate | cytoplasm | - | HFD1 [YMR110C] | -
(2R,3S)-3-methylmalate:NAD+ oxidoreductase | NAD + (2R,3S)-3-methylmalate -> 2-oxobutanoate + CO2 + NADH | cytoplasm | - | - | -